One subsystem of Lactobacillus sakei strain Probio65 (Tjmoutinho/Lactobacillus), a genome-scale metabolic model of Latilactobacillus sakei: 3 reactions and 3 genes.
The model file names no subsystems; reactions are grouped by the subsystem or pathway that their identifiers have in BiGG, VMH, KEGG or MetaCyc, so a group may be only a fragment of its pathway.

1. N-Formyl-L-aspartate amidohydrolase, EC 3.5.1.15, 3.5.1.8
   H2O + N-Formyl-L-aspartate ⇌ L-Aspartate + Formate  (cytosol)
   Genes: 1599__SBML_DOT5SBML_DOT__peg_._982

2. N-Formimino-L-glutamate formiminohydrolase, EC 3.5.3.8
   L-Glutamate + Formamide → H2O + N-Formimino-L-glutamate  (cytosol)
   Genes: 1599__SBML_DOT5SBML_DOT__peg_._1818

3. 5-Formiminotetrahydrofolate:L-glutamate N-formiminotransferase, EC 2.1.2.5
   L-Glutamate + 5-Formiminotetrahydrofolate ⇌ Tetrahydrofolate + N-Formimino-L-glutamate  (cytosol)
   Genes: 1599__SBML_DOT5SBML_DOT__peg_._1843

Subsystem: Histidine metabolism